1613.511 (emmamglass/ProbioticsAndWomensHealth): D-Glutamine and D-glutamate metabolism
Organism: Limosilactobacillus fermentum
3 reactions and 4 genes.
The model file names no subsystems; reactions are grouped by the subsystem or pathway that their identifiers have in BiGG, VMH, KEGG or MetaCyc, so a group may be only a fragment of its pathway.
Gene identifiers with a prefix, such as lfe:LAF_0531, appear to be sequence matches in KEGG and can belong to other species.

1. Glutamate Racemase (rxn00193_c), EC 5.1.1.3
   L-Glutamate <=> D-Glutamate  (cytosol)
   Genes: lfe:LAF_0531

2. UDP-N-acetylmuramoyl-L-alanine:D-glutamate ligase(ADP-forming) (rxn02008_c), EC 6.3.2.9
   UDP-N-acetylmuramoyl-L-alanine + D-Glutamate + ATP => UDP-N-acetylmuramoyl-L-alanyl-D-glutamate + ADP + Phosphate + H+  (cytosol)
   Genes: lfe:LAF_0573

3. UDP-N-acetylmuramate:L-alanine ligase (ADP-forming) (rxn02286_c), EC 6.3.2.8
   ATP + L-Alanine + UDP-MurNAc => ADP + Phosphate + H+ + UDP-N-acetylmuramoyl-L-alanine  (cytosol)
   Genes: metz:METMT2_0819 or lfe:LAF_1320

Genes: lfe:LAF_0573, lfe:LAF_0531, metz:METMT2_0819, lfe:LAF_1320